One subsystem of bin35.fa_assembly.RAST.mdl (vicru93/Community-scale-metabolic-modelling-in-AD), a genome-scale metabolic model of an organism or community that the file does not name: 8 reactions and 12 genes.
The model file names no subsystems; reactions are grouped by the subsystem or pathway that their identifiers have in BiGG, VMH, KEGG or MetaCyc, so a group may be only a fragment of its pathway.

reaction | equation | compartment | EC | gene rule | PMID
UDP-N-acetylmuramoyl-L-alanyl-D-glutamyl-L-lysine:alanyl-D-alanine | ATP + Ala-Ala + UDP-N-acetylmuramoyl-L-alanyl-gamma-D-glutamyl-L-lysine => ADP + Phosphate + H+ + UDPMurAc(oyl-L-Ala-D-gamma-Glu-L-Lys-D-Ala-D-Ala) | cytosol | 6.3.2.10 | bin35.fa_assembly.RAST.CDS.1956_mRNA and bin35.fa_assembly.RAST.CDS.1956 | -
UDPMurAc(oyl-L-Ala-D-gamma-Glu-L-Lys-D-Ala-D-Ala):undecaprenyl-phosphate phospho-N-acetylmuramoyl-pentapeptide-transferase | Undecaprenylphosphate + UDPMurAc(oyl-L-Ala-D-gamma-Glu-L-Lys-D-Ala-D-Ala) <=> UMP + MurAc(oyl-L-Ala-D-gamma-Glu-L-Lys-D-Ala-D-Ala)-diphospho- undecaprenol | cytosol | 2.7.8.13 | bin35.fa_assembly.RAST.CDS.1957_mRNA and bin35.fa_assembly.RAST.CDS.1957 | -
UDP-N-acetylmuramoyl-L-alanyl-gamma-D-glutamyl-meso-2,6-diaminopimeloyl-D-alanyl-D-alanine:undecaprenyl-phosphate phospho-N-acetylmuramoyl-pentapeptide-transferase | Undecaprenylphosphate + UDP-N-acetylmuramoyl-L-alanyl-D-glutamyl-6-carboxy-L-lysyl-D-alanyl- D-alanine <=> UMP + Undecaprenyl-diphospho-N-acetylmuramoyl-L-alanyl-D-glutamyl-meso-2-6-diaminopimeloyl-D-alanyl-D-alanine | cytosol | 2.7.8.13 | bin35.fa_assembly.RAST.CDS.1957_mRNA and bin35.fa_assembly.RAST.CDS.1957 | -
UDP-N-acetyl-D-glucosamine:undecaprenyl-diphospho-N-acetylmuramoyl-L-alanyl-gamma-D-glutamyl-meso-2,6-diaminopimeloyl-D-alanyl-D-alanine 4-beta-N-acetylglucosaminlytransferase | UDP-N-acetylglucosamine + Undecaprenyl-diphospho-N-acetylmuramoyl-L-alanyl-D-glutamyl-meso-2-6-diaminopimeloyl-D-alanyl-D-alanine <=> UDP + Undecaprenyl-diphospho-N-acetylmuramoyl--N-acetylglucosamine-L-ala-D-glu-meso-2-6-diaminopimeloyl-D-ala-D-ala | cytosol | 2.4.1.227 | bin35.fa_assembly.RAST.CDS.1960 and bin35.fa_assembly.RAST.CDS.1960_mRNA | -
Undecaprenyl-diphospho-N-acetylmuramoyl-(N-acetylglucosamine)- | ATP + NH3 + Undecaprenyl-diphospho-N-acetylmuramoyl--N-acetylglucosamine-L-ala-D-glu-meso-2-6-diaminopimeloyl-D-ala-D-ala => ADP + Phosphate + H+ + Undecaprenyl-diphospho-N-acetylmuramoyl-(N-acetylglucosamine)-L-alanyl-D-glutaminyl-meso-2,6-diaminopimeloyl-D-alanyl-D-alanine | cytosol | 6.3.1.2 | bin35.fa_assembly.RAST.CDS.161_mRNA and bin35.fa_assembly.RAST.CDS.1837 and bin35.fa_assembly.RAST.CDS.161 and bin35.fa_assembly.RAST.CDS.1837_mRNA | -
UDP-N-acetyl-D-glucosamine:N-acetyl-alpha-D-muramyl(oyl-L-Ala-gamma-D-Glu-L-Lys-D-Ala-D-Ala)-diphosphoundecaprenol 4-beta-N-acetylglucosaminlytransferase | UDP-N-acetylglucosamine + MurAc(oyl-L-Ala-D-gamma-Glu-L-Lys-D-Ala-D-Ala)-diphospho- undecaprenol <=> UDP + Undecaprenyl-diphospho-N-acetylmuramoyl-(N-acetylglucosamine)-L-alanyl-gamma-D-glutamyl-L-lysyl-D-alanyl-D-alanine | cytosol | 2.4.1.227 | bin35.fa_assembly.RAST.CDS.1960 and bin35.fa_assembly.RAST.CDS.1960_mRNA | -
Undecaprenyl-diphospho-N-acetylmuramoyl-(N-acetylglucosamine)-L-alanyl-gamma-D-glutamyl-L-lysyl-D-alanyl-D-alanine:ammonia ligase (ADP-forming) | ATP + NH3 + Undecaprenyl-diphospho-N-acetylmuramoyl-(N-acetylglucosamine)-L-alanyl-gamma-D-glutamyl-L-lysyl-D-alanyl-D-alanine => ADP + Phosphate + H+ + Undecaprenyl-diphospho-N-acetylmuramoyl-(N-acetylglucosamine)-L-alanyl-D-isoglutaminyl-L-lysyl-D-alanyl-D-alanine | cytosol | 6.3.5.- | bin35.fa_assembly.RAST.CDS.161_mRNA and bin35.fa_assembly.RAST.CDS.1837 and bin35.fa_assembly.RAST.CDS.161 and bin35.fa_assembly.RAST.CDS.1837_mRNA | -
Undecaprenyl-diphosphate phosphohydrolase | H2O + Bactoprenyl diphosphate => Phosphate + 2 H+ + Undecaprenylphosphate | cytosol | 3.6.1.27 | bin35.fa_assembly.RAST.CDS.1221 and bin35.fa_assembly.RAST.CDS.1221_mRNA | -

Genes: bin35.fa_assembly.RAST.CDS.1960, bin35.fa_assembly.RAST.CDS.1960_mRNA, bin35.fa_assembly.RAST.CDS.1957_mRNA, bin35.fa_assembly.RAST.CDS.1957, bin35.fa_assembly.RAST.CDS.161_mRNA, bin35.fa_assembly.RAST.CDS.1837, bin35.fa_assembly.RAST.CDS.161, bin35.fa_assembly.RAST.CDS.1837_mRNA, bin35.fa_assembly.RAST.CDS.1956_mRNA, bin35.fa_assembly.RAST.CDS.1956, bin35.fa_assembly.RAST.CDS.1221, bin35.fa_assembly.RAST.CDS.1221_mRNA

Subsystem: Peptidoglycan biosynthesis